Transport, periplasmatic in Klebsiella pneumoniae subsp pneumoniae KPNIH8 (part 2 of 3)
Subsystem of AGORA2 Klebsiella pneumoniae subsp pneumoniae KPNIH8, a genome-scale metabolic model of Klebsiella pneumoniae subsp pneumoniae KPNIH8, version 2.01. It holds 476 reactions.
Reactions are grouped by the subsystem they have in other AGORA2 strains.

reaction | equation | compartment | EC | gene rule | PMID
ETHSO3tex: ethanesulfonate diffusion extracellular to periplasm | ethanesulfonate [extracellular] <-> ethanesulfonate [periplasm] | several | - | - | -
ETHSO3abcpp: ethanesulfonate transport via ABC system, periplasmatic | ATP [cytoplasm] + ethanesulfonate [periplasm] + H2O [cytoplasm] -> ADP [cytoplasm] + ethanesulfonate [cytoplasm] + H+ [cytoplasm] + phosphate [cytoplasm] | several | - | - | -
ETOHtex: ethanol diffusion extracellular to periplasm | Ethanol [extracellular] <-> Ethanol [periplasm] | several | - | - | -
ETOHt2rpp: ethanol reversible transport via proton symport, periplasmatic | Ethanol [periplasm] + H+ [periplasm] <-> Ethanol [cytoplasm] + H+ [cytoplasm] | several | - | - | -
FALDtex: formaldehyde diffusion extracellular to periplasm | formaldehyde [extracellular] <-> formaldehyde [periplasm] | several | - | - | -
r1421pp: Free Diffusion, periplasmatic | formaldehyde [periplasm] <-> formaldehyde [cytoplasm] | several | - | - | -
FCSNtex: 5-Fluorocytosine diffusion extracellular to periplasm | 5-Fluorocytosine [extracellular] <-> 5-Fluorocytosine [periplasm] | several | - | - | -
FCSNtpp: 5-fluorocytosine transport via Faciliated Diffusion, periplasmatic | 5-Fluorocytosine [periplasm] <-> 5-Fluorocytosine [cytoplasm] | several | - | - | -
FE2tex: Fe2+ diffusion extracellular to periplasm | Fe2+ [extracellular] <-> Fe2+ [periplasm] | several | - | - | -
FE2abcpp: iron (II) transport via ABC system, periplasmatic | ATP [cytoplasm] + Fe2+ [periplasm] + H2O [cytoplasm] -> ADP [cytoplasm] + Fe2+ [cytoplasm] + H+ [cytoplasm] + phosphate [cytoplasm] | several | - | - | -
FE3tex: Fe3+ diffusion extracellular to periplasm | Fe3+ [extracellular] <-> Fe3+ [periplasm] | several | - | - | -
FE3abcpp: iron (III) transport via ABC system, periplasmatic | ATP [cytoplasm] + Fe3+ [periplasm] + H2O [cytoplasm] -> ADP [cytoplasm] + Fe3+ [cytoplasm] + H+ [cytoplasm] + phosphate [cytoplasm] | several | 3.6.3.30 | - | -
FE3t4pp: iron III transport, periplasmatic | Fe3+ [periplasm] -> Fe3+ [cytoplasm] | several | - | - | -
FECRMtex: Ferrichrome diffusion extracellular to periplasm | Ferrichrome [extracellular] <-> Ferrichrome [periplasm] | several | - | - | -
FECRMabcpp: Ferrichrome transport via ABC module, periplasmatic | ATP [cytoplasm] + Ferrichrome [periplasm] + H2O [cytoplasm] -> ADP [cytoplasm] + Ferrichrome [cytoplasm] + H+ [cytoplasm] + phosphate [cytoplasm] | several | 3.6.3.34 | - | -
FORtex: Formate diffusion extracellular to periplasm | Formate [extracellular] <-> Formate [periplasm] | several | - | - | -
FORt2rpp: formate transport in via proton symport, periplasmatic | Formate [periplasm] + H+ [periplasm] <-> Formate [cytoplasm] + H+ [cytoplasm] | several | - | - | -
FRUtex: D-Fructose diffusion extracellular to periplasm | D-Fructose [extracellular] <-> D-Fructose [periplasm] | several | - | - | -
FRUptspp: D-fructose transport via PEP:Pyr PTS, periplasmatic | D-Fructose [periplasm] + Phosphoenolpyruvate [cytoplasm] -> D-Fructose 1-phosphate [cytoplasm] + Pyruvate [cytoplasm] | several | - | - | -
FRUt1rpp: Transport of D-Fructose via Uniport, periplasmatic | D-Fructose [periplasm] <-> D-Fructose [cytoplasm] | several | - | - | -
FUC1P_Ltex: L-Fucose 1-phosphate diffusion extracellular to periplasm | L-Fucose 1-phosphate [extracellular] <-> L-Fucose 1-phosphate [periplasm] | several | - | - | -
F1PPtpp: Fucose 1-phosphate transport via phosphate antiport, periplasmatic | L-Fucose 1-phosphate [periplasm] + 2 phosphate [cytoplasm] <-> L-Fucose 1-phosphate [cytoplasm] + 2 phosphate [periplasm] | several | - | - | -
FUC_Ltex: L-fucose diffusion extracellular to periplasm | L-fucose [extracellular] <-> L-fucose [periplasm] | several | - | - | -
FUCt2_1pp: L-fucose transport via proton symport (2 per proton), periplasmatic | 2 L-fucose [periplasm] + H+ [periplasm] <-> 2 L-fucose [cytoplasm] + H+ [cytoplasm] | several | - | - | -
FUMtex: Fumarate diffusion extracellular to periplasm | Fumarate [extracellular] <-> Fumarate [periplasm] | several | - | - | -
FUMt2_2pp: Fumarate transport via proton symport (2 H), periplasmatic | Fumarate [periplasm] + 2 H+ [periplasm] -> Fumarate [cytoplasm] + 2 H+ [cytoplasm] | several | - | - | -
FUMtpp: Fumarate transport via diffusion, periplasmatic | Fumarate [cytoplasm] <-> Fumarate [periplasm] | several | - | - | -
G6Ptex: D-Glucose 6-phosphate diffusion extracellular to periplasm | D-Glucose 6-phosphate [extracellular] <-> D-Glucose 6-phosphate [periplasm] | several | - | - | -
G6Pt6_2pp: Glucose-6-phosphate transport via phosphate antiport, periplasmatic | D-Glucose 6-phosphate [periplasm] + 2 phosphate [cytoplasm] -> D-Glucose 6-phosphate [cytoplasm] + 2 phosphate [periplasm] | several | - | - | -
GALCTN_Dtex: D-Galactonate diffusion extracellular to periplasm | D-Galactonate [extracellular] <-> D-Galactonate [periplasm] | several | - | - | -
GALCTNt2rpp: D-galactonate transport via proton symport, reversible, periplasmatic | D-Galactonate [periplasm] + H+ [periplasm] <-> D-Galactonate [cytoplasm] + H+ [cytoplasm] | several | - | - | -
GALCT_Dtex: D-Galactarate diffusion extracellular to periplasm | D-Galactarate [extracellular] <-> D-Galactarate [periplasm] | several | - | - | -
GALACtpp: galactarate transport in via proton symport, periplasmatic | D-Galactarate [periplasm] + H+ [periplasm] <-> D-Galactarate [cytoplasm] + H+ [cytoplasm] | several | - | - | -
GALTtex: galactitol diffusion extracellular to periplasm | galactitol [extracellular] <-> galactitol [periplasm] | several | - | - | -
GALTptspp: Galactitol transport via PEP:Pyr PTS, periplasmatic | galactitol [periplasm] + Phosphoenolpyruvate [cytoplasm] -> Galactitol 1-phosphate [cytoplasm] + Pyruvate [cytoplasm] | several | - | - | -
GALURt2rpp: galacturonate transport in via proton symport, periplasmatic | D-Galacturonate [cytoplasm] + H+ [cytoplasm] <-> D-Galacturonate [periplasm] + H+ [periplasm] | several | - | - | -
GALURtex: D-Galacturonate diffusion extracellular to periplasm | D-Galacturonate [extracellular] <-> D-Galacturonate [periplasm] | several | - | - | -
GALtex: D-Galactose diffusion extracellular to periplasm | D-Galactose [extracellular] <-> D-Galactose [periplasm] | several | - | - | -
GALabcpp: D-galactose transport via ABC system, periplasmatic | ATP [cytoplasm] + D-Galactose [periplasm] + H2O [cytoplasm] -> ADP [cytoplasm] + D-Galactose [cytoplasm] + H+ [cytoplasm] + phosphate [cytoplasm] | several | 3.6.3.17 | - | -
GALt1rpp: Galactose Transport (Uniport), periplasmatic | D-Galactose [periplasm] <-> D-Galactose [cytoplasm] | several | - | - | -
GALt2_2ipp: D-Galactose Transport via Proton Symport, periplasmatic | D-Galactose [periplasm] + 2 H+ [periplasm] -> D-Galactose [cytoplasm] + 2 H+ [cytoplasm] | several | - | - | -
GAMtex: D-Glucosamine diffusion extracellular to periplasm | D-Glucosamine [extracellular] <-> D-Glucosamine [periplasm] | several | - | - | -
GAMptspp: D-glucosamine transport via PEP:Pyr PTS, periplasmatic | D-Glucosamine [periplasm] + Phosphoenolpyruvate [cytoplasm] -> D-Glucosamine 6-phosphate [cytoplasm] + Pyruvate [cytoplasm] | several | - | - | -
GCHOLAtex: Glycocholate diffusion extracellular to periplasm | glycocholate [extracellular] <-> glycocholate [periplasm] | several | - | - | -
GLCNtex: D-gluconate diffusion extracellular to periplasm | D-gluconate [extracellular] <-> D-gluconate [periplasm] | several | - | - | -
GLCNt2rpp: D-gluconate transport via proton symport, reversible, periplasmatic | D-gluconate [periplasm] + H+ [periplasm] <-> D-gluconate [cytoplasm] + H+ [cytoplasm] | several | - | - | -
GLCRtex: D-glucarate(2-) diffusion extracellular to periplasm | D-glucarate(2-) [extracellular] <-> D-glucarate(2-) [periplasm] | several | - | - | -
GLCRt2pp: glucarate transport in via proton symport, periplasmatic | D-glucarate(2-) [periplasm] + H+ [periplasm] <-> D-glucarate(2-) [cytoplasm] + H+ [cytoplasm] | several | - | - | -
GLCURtex: D-glucuronate diffusion extracellular to periplasm | D-glucuronate [extracellular] <-> D-glucuronate [periplasm] | several | - | - | -
GLCURt2rpp: glucuronate transport in via proton symport, periplasmatic | D-glucuronate [periplasm] + H+ [periplasm] <-> D-glucuronate [cytoplasm] + H+ [cytoplasm] | several | - | - | -
GLC_Dtex: D-glucose diffusion extracellular to periplasm | D-glucose [extracellular] <-> D-glucose [periplasm] | several | - | - | -
GLCabcpp: D-glucose transport via ABC system, periplasmatic | ATP [cytoplasm] + D-glucose [periplasm] + H2O [cytoplasm] -> ADP [cytoplasm] + D-glucose [cytoplasm] + H+ [cytoplasm] + phosphate [cytoplasm] | several | 3.6.3.17 | - | -
GLCptspp: D-glucose transport via PEP:Pyr PTS, periplasmatic | D-glucose [periplasm] + Phosphoenolpyruvate [cytoplasm] -> D-Glucose 6-phosphate [cytoplasm] + Pyruvate [cytoplasm] | several | - | - | -
GLCt2pp: D-glucose transport in via proton symport, periplasmatic | D-glucose [periplasm] + H+ [periplasm] -> D-glucose [cytoplasm] + H+ [cytoplasm] | several | - | - | -
GLN_Ltex: L-glutamine diffusion extracellular to periplasm | L-glutamine [extracellular] <-> L-glutamine [periplasm] | several | - | - | -
GLNabcpp: L-glutamine transport via ABC system, periplasmatic | ATP [cytoplasm] + L-glutamine [periplasm] + H2O [cytoplasm] -> ADP [cytoplasm] + L-glutamine [cytoplasm] + H+ [cytoplasm] + phosphate [cytoplasm] | several | 3.6.3.21 | - | -
GLU_Ltex: L-glutamate diffusion extracellular to periplasm | L-glutamate [extracellular] <-> L-glutamate [periplasm] | several | - | - | -
GLUabcpp: L-glutamate transport via ABC system, periplasmatic | ATP [cytoplasm] + L-glutamate [periplasm] + H2O [cytoplasm] -> ADP [cytoplasm] + L-glutamate [cytoplasm] + H+ [cytoplasm] + phosphate [cytoplasm] | several | 3.6.3.21 | - | -
GLUt2rpp: L-glutamate transport via proton symport, reversible, periplasmatic | L-glutamate [periplasm] + H+ [periplasm] <-> L-glutamate [cytoplasm] + H+ [cytoplasm] | several | - | - | -
r1144pp: Major Facilitator (Mfs) Tcdb:2.A.18.6.3, periplasmatic | L-glutamate [periplasm] + Sodium [periplasm] -> L-glutamate [cytoplasm] + Sodium [cytoplasm] | several | - | - | -
GLYASNtex: Glycyl-L-asparagine diffusion extracellular to periplasm | Glycyl-L-asparagine [extracellular] <-> Glycyl-L-asparagine [periplasm] | several | - | - | -
GLYASNabcpp: Glycyl-L-asparagine transport via ABC system, periplasmatic | ATP [cytoplasm] + Glycyl-L-asparagine [periplasm] + H2O [cytoplasm] -> ADP [cytoplasm] + Glycyl-L-asparagine [cytoplasm] + H+ [cytoplasm] + phosphate [cytoplasm] | several | - | - | -
GLYASPtex: Glycyl-L-aspartate diffusion extracellular to periplasm | Glycyl-L-aspartate [extracellular] <-> Glycyl-L-aspartate [periplasm] | several | - | - | -
GLYASPabcpp: Glycyl-L-aspartate transport via ABC system, periplasmatic | ATP [cytoplasm] + Glycyl-L-aspartate [periplasm] + H2O [cytoplasm] -> ADP [cytoplasm] + Glycyl-L-aspartate [cytoplasm] + H+ [cytoplasm] + phosphate [cytoplasm] | several | - | - | -
GLYBtex: glycine betaine diffusion extracellular to periplasm | glycine betaine [extracellular] <-> glycine betaine [periplasm] | several | - | - | -
GLYBabcpp: Glycine betaine transport via ABC system, periplasmatic | ATP [cytoplasm] + glycine betaine [periplasm] + H2O [cytoplasm] -> ADP [cytoplasm] + glycine betaine [cytoplasm] + H+ [cytoplasm] + phosphate [cytoplasm] | several | - | - | -
GLYBt2rpp: Glycine betaine transport via proton symport, reversible, periplasmatic | glycine betaine [periplasm] + H+ [periplasm] <-> glycine betaine [cytoplasm] + H+ [cytoplasm] | several | - | - | -
GLYC3Ptex: Glycerol 3-phosphate diffusion extracellular to periplasm | Glycerol 3-phosphate [extracellular] <-> Glycerol 3-phosphate [periplasm] | several | - | - | -
GLYC3Pabcpp: sn-Glycerol 3-phosphate transport via ABC system, periplasmatic | ATP [cytoplasm] + Glycerol 3-phosphate [periplasm] + H2O [cytoplasm] -> ADP [cytoplasm] + Glycerol 3-phosphate [cytoplasm] + H+ [cytoplasm] + phosphate [cytoplasm] | several | 3.6.3.20 | - | -
GLYC3Ptipp: glycerol-3-phosphate transport in via proton symport irreversible, periplasmatic | Glycerol 3-phosphate [periplasm] + H+ [periplasm] -> Glycerol 3-phosphate [cytoplasm] + H+ [cytoplasm] | several | - | - | -
GLYCYStex: Gly-Cys diffusion extracellular to periplasm | Gly-Cys [extracellular] <-> Gly-Cys [periplasm] | several | - | - | -
GLYCYSabcpp: Gly-Cys ABC transporter, periplasmatic | ATP [cytoplasm] + Gly-Cys [periplasm] + H2O [cytoplasm] -> ADP [cytoplasm] + Gly-Cys [cytoplasm] + H+ [cytoplasm] + phosphate [cytoplasm] | several | - | - | -
GLYCtex: Glycerol diffusion extracellular to periplasm | Glycerol [extracellular] <-> Glycerol [periplasm] | several | - | - | -
GLYCtpp: Glycerol Transport via Channel, periplasmatic | Glycerol [cytoplasm] <-> Glycerol [periplasm] | several | - | - | -
GLYGLNtex: Glycyl-L-glutamine diffusion extracellular to periplasm | Glycyl-L-glutamine [extracellular] <-> Glycyl-L-glutamine [periplasm] | several | - | - | -
GLYGLNabcpp: Glycyl-L-glutamine transport via ABC system, periplasmatic | ATP [cytoplasm] + Glycyl-L-glutamine [periplasm] + H2O [cytoplasm] -> ADP [cytoplasm] + Glycyl-L-glutamine [cytoplasm] + H+ [cytoplasm] + phosphate [cytoplasm] | several | - | - | -
GLYGLUtex: Glycyl-L-glutamate diffusion extracellular to periplasm | Glycyl-L-glutamate [extracellular] <-> Glycyl-L-glutamate [periplasm] | several | - | - | -
GLYGLUabcpp: Glycyl-L-glutamate transport via ABC system, periplasmatic | ATP [cytoplasm] + Glycyl-L-glutamate [periplasm] + H2O [cytoplasm] -> ADP [cytoplasm] + Glycyl-L-glutamate [cytoplasm] + H+ [cytoplasm] + phosphate [cytoplasm] | several | - | - | -
GLYLEUtex: Glycylleucine diffusion extracellular to periplasm | Glycylleucine [extracellular] <-> Glycylleucine [periplasm] | several | - | - | -
GLYLEUPEPT1tcpp: Transport of Glycylleucine by the Apical Pept1 Amino Acid Transporters, periplasmatic | Glycylleucine [periplasm] + H+ [periplasm] -> Glycylleucine [cytoplasm] + H+ [cytoplasm] | several | - | - | -
GLYMETtex: Glycyl-L-methionine diffusion extracellular to periplasm | Glycyl-L-methionine [extracellular] <-> Glycyl-L-methionine [periplasm] | several | - | - | -
GLYMETabcpp: Glycyl-L-methionine transport via ABC system, periplasmatic | ATP [cytoplasm] + Glycyl-L-methionine [periplasm] + H2O [cytoplasm] -> ADP [cytoplasm] + Glycyl-L-methionine [cytoplasm] + H+ [cytoplasm] + phosphate [cytoplasm] | several | - | - | -
GLYPHEtex: Glycylphenylalanine diffusion extracellular to periplasm | Glycylphenylalanine [extracellular] <-> Glycylphenylalanine [periplasm] | several | - | - | -
GLYPHEabcpp: Glycyl-L-phenylalanine transport via ABC system, periplasmatic | ATP [cytoplasm] + Glycylphenylalanine [periplasm] + H2O [cytoplasm] -> ADP [cytoplasm] + Glycylphenylalanine [cytoplasm] + H+ [cytoplasm] + phosphate [cytoplasm] | several | - | - | -
GLYPROtex: Glycylproline diffusion extracellular to periplasm | Glycylproline [extracellular] <-> Glycylproline [periplasm] | several | - | - | -
GLYPROabcpp: Glycyl-L-proline transport via ABC system, periplasmatic | ATP [cytoplasm] + Glycylproline [periplasm] + H2O [cytoplasm] -> ADP [cytoplasm] + Glycylproline [cytoplasm] + H+ [cytoplasm] + phosphate [cytoplasm] | several | - | - | -
GLYTYRtex: Glycyl-L-tyrosine diffusion extracellular to periplasm | Glycyl-L-tyrosine [extracellular] <-> Glycyl-L-tyrosine [periplasm] | several | - | - | -
GLYTYRabcpp: Glycyl-L-tyrosine transport via ABC system, periplasmatic | ATP [cytoplasm] + Glycyl-L-tyrosine [periplasm] + H2O [cytoplasm] -> ADP [cytoplasm] + Glycyl-L-tyrosine [cytoplasm] + H+ [cytoplasm] + phosphate [cytoplasm] | several | - | - | -
GLYtex: Glycine diffusion extracellular to periplasm | Glycine [extracellular] <-> Glycine [periplasm] | several | - | - | -
GLYt2rpp: Glycine Reversible Transport via Proton Symport, periplasmatic | Glycine [periplasm] + H+ [periplasm] <-> Glycine [cytoplasm] + H+ [cytoplasm] | several | - | - | -
GSNtex: Guanosine diffusion extracellular to periplasm | Guanosine [extracellular] <-> Guanosine [periplasm] | several | - | - | -
GSNt2rpp: Guanosine Transport in via Proton Symport Reversible, periplasmatic | Guanosine [periplasm] + H+ [periplasm] <-> Guanosine [cytoplasm] + H+ [cytoplasm] | several | - | - | -
H2Otex: Water diffusion extracellular to periplasm | H2O [extracellular] <-> H2O [periplasm] | several | - | - | -
H2Otpp: H2O Transport via Diffusion, periplasmatic | H2O [periplasm] <-> H2O [cytoplasm] | several | - | - | -
H2tdpp: hydrogen transport, periplasmatic | Hydrogen [cytoplasm] <-> Hydrogen [periplasm] | several | - | - | -
H2tex: Hydrogen diffusion extracellular to periplasm | Hydrogen [extracellular] <-> Hydrogen [periplasm] | several | - | - | -
HDCAtex: Hexadecanoate (n-C16:0) diffusion extracellular to periplasm | Hexadecanoate (n-C16:0) [extracellular] <-> Hexadecanoate (n-C16:0) [periplasm] | several | - | - | -
HDCAt2pp: Hexadecanoate transport via proton symport, periplasmatic | H+ [periplasm] + Hexadecanoate (n-C16:0) [periplasm] -> H+ [cytoplasm] + Hexadecanoate (n-C16:0) [cytoplasm] | several | - | - | -
HEXStex: hexanesulfonate diffusion extracellular to periplasm | hexanesulfonate [extracellular] <-> hexanesulfonate [periplasm] | several | - | - | -
HEXSabcpp: hexanesulfonate transport via ABC system, periplasmatic | ATP [cytoplasm] + H2O [cytoplasm] + hexanesulfonate [periplasm] -> ADP [cytoplasm] + H+ [cytoplasm] + hexanesulfonate [cytoplasm] + phosphate [cytoplasm] | several | - | - | -
HG2abcpp: Mercury (Hg+2) ABC transporter, periplasmatic | ATP [cytoplasm] + H2O [cytoplasm] + Hg2+ [cytoplasm] -> ADP [cytoplasm] + H+ [cytoplasm] + Hg2+ [periplasm] + phosphate [cytoplasm] | several | - | - | -
HG2tex: Hg2+ diffusion extracellular to periplasm | Hg2+ [extracellular] <-> Hg2+ [periplasm] | several | - | - | -
HIS_Ltex: L-histidine diffusion extracellular to periplasm | L-histidine [extracellular] <-> L-histidine [periplasm] | several | - | - | -
HISabcpp: L-histidine transport via ABC system, periplasmatic | ATP [cytoplasm] + H2O [cytoplasm] + L-histidine [periplasm] -> ADP [cytoplasm] + H+ [cytoplasm] + L-histidine [cytoplasm] + phosphate [cytoplasm] | several | 3.6.3.21 | - | -
HISt2rpp: L-histidine reversible transport via proton symport, periplasmatic | H+ [periplasm] + L-histidine [periplasm] <-> H+ [cytoplasm] + L-histidine [cytoplasm] | several | - | - | -
HXANtex: Hypoxanthine diffusion extracellular to periplasm | Hypoxanthine [extracellular] <-> Hypoxanthine [periplasm] | several | - | - | -
HYXNtipp: Hypoxanthine transport irreversible, periplasmatic | Hypoxanthine [periplasm] -> Hypoxanthine [cytoplasm] | several | - | - | -
Htex: proton diffusion extracellular to periplasm | H+ [extracellular] <-> H+ [periplasm] | several | - | - | -
ILE_Ltex: L-isoleucine diffusion extracellular to periplasm | L-isoleucine [extracellular] <-> L-isoleucine [periplasm] | several | - | - | -
ILEabcpp: L-isoleucine transport via ABC system, periplasmatic | ATP [cytoplasm] + H2O [cytoplasm] + L-isoleucine [periplasm] -> ADP [cytoplasm] + H+ [cytoplasm] + L-isoleucine [cytoplasm] + phosphate [cytoplasm] | several | - | - | -
ILEt2rpp: L-isoleucine reversible transport via proton symport, periplasmatic | H+ [periplasm] + L-isoleucine [periplasm] <-> H+ [cytoplasm] + L-isoleucine [cytoplasm] | several | - | - | -
INOSTtex: myo-inositol diffusion extracellular to periplasm | myo-inositol [extracellular] <-> myo-inositol [periplasm] | several | - | - | -
INSTt2rpp: Transport of Inositol via Proton Symport, periplasmatic | H+ [periplasm] + myo-inositol [periplasm] <-> H+ [cytoplasm] + myo-inositol [cytoplasm] | several | - | - | -
INStex: Inosine diffusion extracellular to periplasm | Inosine [extracellular] <-> Inosine [periplasm] | several | - | - | -
INSt2pp: Inosine Transport in via Proton Symport, Reversible, periplasmatic | H+ [periplasm] + Inosine [periplasm] <-> H+ [cytoplasm] + Inosine [cytoplasm] | several | - | - | -
ISETACtex: Isethionic acid diffusion extracellular to periplasm | Isethionic acid [extracellular] <-> Isethionic acid [periplasm] | several | - | - | -
ISETACabcpp: isethionate transport via ABC system, periplasmatic | ATP [cytoplasm] + H2O [cytoplasm] + Isethionic acid [periplasm] -> ADP [cytoplasm] + H+ [cytoplasm] + Isethionic acid [cytoplasm] + phosphate [cytoplasm] | several | - | - | -
ISNZDtex: Isoniazid diffusion extracellular to periplasm | Isoniazid [extracellular] <-> Isoniazid [periplasm] | several | - | - | -
ISNZDppp: Isoniazid permease, periplasmatic | Isoniazid [periplasm] <-> Isoniazid [cytoplasm] | several | - | - | -
KESTOPTtex: Kestopentaose (4 fru, 1 glc inulin-type fructo-oligosaccharide) diffusion extracellular to periplasm | Kestopentaose (4 fru, 1 glc inulin-type fructo-oligosaccharide) [extracellular] <-> Kestopentaose (4 fru, 1 glc inulin-type fructo-oligosaccharide) [periplasm] | several | - | - | -
KESTOTTRtex: Kestotetraose (3 fru, 1 glc inulin-type fructo-oligosaccharide) diffusion extracellular to periplasm | Kestotetraose (3 fru, 1 glc inulin-type fructo-oligosaccharide) [extracellular] <-> Kestotetraose (3 fru, 1 glc inulin-type fructo-oligosaccharide) [periplasm] | several | - | - | -
KESTOtex: Kestose (2 fru, 1 glc inulin-type fructo-oligosaccharide) diffusion extracellular to periplasm | Kestose (2 fru, 1 glc inulin-type fructo-oligosaccharide) [extracellular] <-> Kestose (2 fru, 1 glc inulin-type fructo-oligosaccharide) [periplasm] | several | - | - | -
Ktex: potassium diffusion extracellular to periplasm | potassium [extracellular] <-> potassium [periplasm] | several | - | - | -
Kt1rpp: potassium transport via uniport reversible (facilitated diffusion), periplasmatic | potassium [periplasm] <-> potassium [cytoplasm] | several | - | - | -
Kt3pp: potassium proton antiporter irreversible, periplasmatic | H+ [periplasm] + potassium [cytoplasm] -> H+ [cytoplasm] + potassium [periplasm] | several | - | - | -
LACTLtex: Lactulose diffusion extracellular to periplasm | Lactulose [extracellular] <-> Lactulose [periplasm] | several | - | - | -
LACTLtpp: Lactulose transport via proton symport, periplasmatic | H+ [periplasm] + Lactulose [periplasm] <-> H+ [cytoplasm] + Lactulose [cytoplasm] | several | - | - | -
LAC_Dtex: D-lactate diffusion extracellular to periplasm | D-lactate [extracellular] <-> D-lactate [periplasm] | several | - | - | -
D_LACt2pp: D-Lactate Transport via Proton Symport, periplasmatic | H+ [periplasm] + D-lactate [periplasm] <-> H+ [cytoplasm] + D-lactate [cytoplasm] | several | - | - | -
LAC_Ltex: L-lactate diffusion extracellular to periplasm | L-lactate [extracellular] <-> L-lactate [periplasm] | several | - | - | -
L_LACt2rpp: L-Lactate Reversible Transport via Proton Symport, periplasmatic | H+ [periplasm] + L-lactate [periplasm] <-> H+ [cytoplasm] + L-lactate [cytoplasm] | several | - | - | -
LCTStex: Lactose diffusion extracellular to periplasm | Lactose [extracellular] <-> Lactose [periplasm] | several | - | - | -
LCTSabcpp: lactose transport via ABC system (import), periplasmatic | ATP [cytoplasm] + H2O [cytoplasm] + Lactose [periplasm] -> ADP [cytoplasm] + H+ [cytoplasm] + Lactose [cytoplasm] + phosphate [cytoplasm] | several | - | - | -
LCTStpp: Lactose transport via proton symport, periplasmatic | H+ [periplasm] + Lactose [periplasm] <-> H+ [cytoplasm] + Lactose [cytoplasm] | several | - | - | -
LCYSTtex: L-cysteate(1-) diffusion extracellular to periplasm | L-cysteate(1-) [extracellular] <-> L-cysteate(1-) [periplasm] | several | - | - | -
LCYSTabcpp: L-cysteate transport via ABC system, periplasmatic | L-cysteate(1-) [periplasm] + ATP [cytoplasm] + H2O [cytoplasm] -> L-cysteate(1-) [cytoplasm] + ADP [cytoplasm] + H+ [cytoplasm] + phosphate [cytoplasm] | several | - | - | -
LEU_Ltex: L-leucine diffusion extracellular to periplasm | L-leucine [extracellular] <-> L-leucine [periplasm] | several | - | - | -
LEUabcpp: L-leucine transport via ABC system, periplasmatic | ATP [cytoplasm] + H2O [cytoplasm] + L-leucine [periplasm] -> ADP [cytoplasm] + H+ [cytoplasm] + L-leucine [cytoplasm] + phosphate [cytoplasm] | several | - | - | -
LEUt2rpp: L-leucine reversible transport via proton symport, periplasmatic | H+ [periplasm] + L-leucine [periplasm] <-> H+ [cytoplasm] + L-leucine [cytoplasm] | several | - | - | -
M01989tex: Glycodeoxycholic Acid diffusion extracellular to periplasm | Glycodeoxycholic Acid [extracellular] <-> Glycodeoxycholic Acid [periplasm] | several | - | - | -
MALTHXtex: Maltohexaose diffusion extracellular to periplasm | Maltohexaose [extracellular] <-> Maltohexaose [periplasm] | several | - | - | -
MALTHXabcpp: maltohexaose transport via ABC system, periplasmatic | ATP [cytoplasm] + H2O [cytoplasm] + Maltohexaose [periplasm] -> ADP [cytoplasm] + H+ [cytoplasm] + Maltohexaose [cytoplasm] + phosphate [cytoplasm] | several | - | - | -
MALTTRtex: maltotriose diffusion extracellular to periplasm | maltotriose [extracellular] <-> maltotriose [periplasm] | several | - | - | -
MALTTRabcpp: Maltotriose transport via ABC system, periplasmatic | ATP [cytoplasm] + H2O [cytoplasm] + maltotriose [periplasm] -> ADP [cytoplasm] + H+ [cytoplasm] + maltotriose [cytoplasm] + phosphate [cytoplasm] | several | 3.6.3 | - | -
MALTtex: Maltose diffusion extracellular to periplasm | Maltose [extracellular] <-> Maltose [periplasm] | several | - | - | -
MALTabcpp: maltose transport via ABC system, periplasmatic | ATP [cytoplasm] + H2O [cytoplasm] + Maltose [periplasm] -> ADP [cytoplasm] + H+ [cytoplasm] + Maltose [cytoplasm] + phosphate [cytoplasm] | several | 3.6.3.19 | - | -
MALTptspp: maltose transport via PEP:Pyr PTS, periplasmatic | Maltose [periplasm] + Phosphoenolpyruvate [cytoplasm] -> Maltose 6-phosphate [cytoplasm] + Pyruvate [cytoplasm] | several | - | - | -
MAL_Ltex: (S)-malate(2-) diffusion extracellular to periplasm | L-malate [extracellular] <-> L-malate [periplasm] | several | - | - | -
MALNAtpp: na1[c]/malate symporter, periplasmatic | L-malate [periplasm] + Sodium [periplasm] <-> L-malate [cytoplasm] + Sodium [cytoplasm] | several | - | - | -
MALt2rpp: L-malate reversible transport via proton symport, periplasmatic | H+ [periplasm] + L-malate [periplasm] <-> H+ [cytoplasm] + L-malate [cytoplasm] | several | - | - | -
MALt2_2pp: Malate transport via proton symport (2 H), periplasmatic | 2 H+ [periplasm] + L-malate [periplasm] -> 2 H+ [cytoplasm] + L-malate [cytoplasm] | several | - | - | -
MAN6Ptex: D-Mannose 6-phosphate diffusion extracellular to periplasm | D-Mannose 6-phosphate [extracellular] <-> D-Mannose 6-phosphate [periplasm] | several | - | - | -
MAN6Pt6_2pp: Mannose-6-phosphate transport via phosphate antiport, periplasmatic | D-Mannose 6-phosphate [periplasm] + 2 phosphate [cytoplasm] -> D-Mannose 6-phosphate [cytoplasm] + 2 phosphate [periplasm] | several | - | - | -
MANTRtex: mannotriose (beta-1,4) diffusion extracellular to periplasm | mannotriose (beta-1,4) [extracellular] <-> mannotriose (beta-1,4) [periplasm] | several | - | - | -
MANTRabcpp: mannotriose transport via ABC transporter, periplasmatic | ATP [cytoplasm] + H2O [cytoplasm] + mannotriose (beta-1,4) [periplasm] -> ADP [cytoplasm] + H+ [cytoplasm] + mannotriose (beta-1,4) [cytoplasm] + phosphate [cytoplasm] | several | - | - | -
MANtex: D-Mannose diffusion extracellular to periplasm | D-Mannose [extracellular] <-> D-Mannose [periplasm] | several | - | - | -
MANabcpp: mannose transport via ABC transporter, periplasmatic | ATP [cytoplasm] + H2O [cytoplasm] + D-Mannose [periplasm] -> ADP [cytoplasm] + H+ [cytoplasm] + D-Mannose [cytoplasm] + phosphate [cytoplasm] | several | - | - | -